# Fatty acid degradation - Chryseobacterium sp. 6424
KEGG pathway chrz00071
Organism: Chryseobacterium sp. 6424 (Prokaryotes > Bacteria > Bacteroidota > Chryseobacterium)
Genes are placed on KEGG's reference pathway by orthology. The organism may not use every step.
Class: Metabolism > Lipid metabolism

[Reactions]
(S)-3-Hydroxyhexadecanoyl-CoA <=> 3-Oxopalmitoyl-CoA. (S)-3-Hydroxyhexadecanoyl-CoA + NAD+ <=> 3-Oxopalmitoyl-CoA + NADH + H+ (R04737, EC 1.1.1.35). Catalysed by 3-hydroxyacyl-CoA dehydrogenase: CO230_06995.
3-Oxopalmitoyl-CoA <=> Tetradecanoyl-CoA + Acetyl-CoA. Tetradecanoyl-CoA + Acetyl-CoA <=> CoA + 3-Oxopalmitoyl-CoA (R03991, EC 2.3.1.16). Catalysed by acetyl-CoA acyltransferase: CO230_07005.
(S)-3-Hydroxytetradecanoyl-CoA <=> 3-Oxotetradecanoyl-CoA. (S)-3-Hydroxytetradecanoyl-CoA + NAD+ <=> 3-Oxotetradecanoyl-CoA + NADH (R04739, EC 1.1.1.35). Catalysed by 3-hydroxyacyl-CoA dehydrogenase: CO230_06995.
3-Oxotetradecanoyl-CoA <=> Lauroyl-CoA + Acetyl-CoA. Lauroyl-CoA + Acetyl-CoA <=> CoA + 3-Oxotetradecanoyl-CoA (R03858, EC 2.3.1.16). Catalysed by acetyl-CoA acyltransferase: CO230_07005.
(S)-3-Hydroxydodecanoyl-CoA <=> 3-Oxododecanoyl-CoA. (S)-3-Hydroxydodecanoyl-CoA + NAD+ <=> 3-Oxododecanoyl-CoA + NADH + H+ (R04741, EC 1.1.1.35). Catalysed by 3-hydroxyacyl-CoA dehydrogenase: CO230_06995.
3-Oxododecanoyl-CoA <=> Decanoyl-CoA + Acetyl-CoA. Decanoyl-CoA + Acetyl-CoA <=> CoA + 3-Oxododecanoyl-CoA (R04742, EC 2.3.1.16). Catalysed by acetyl-CoA acyltransferase: CO230_07005.
(S)-Hydroxydecanoyl-CoA <=> 3-Oxodecanoyl-CoA. (S)-Hydroxydecanoyl-CoA + NAD+ <=> 3-Oxodecanoyl-CoA + NADH + H+ (R04743, EC 1.1.1.35). Catalysed by 3-hydroxyacyl-CoA dehydrogenase: CO230_06995.
3-Oxodecanoyl-CoA <=> Octanoyl-CoA + Acetyl-CoA. Octanoyl-CoA + Acetyl-CoA <=> CoA + 3-Oxodecanoyl-CoA (R03778, EC 2.3.1.16). Catalysed by acetyl-CoA acyltransferase: CO230_07005.
(S)-3-Hydroxyoctanoyl-CoA <=> 3-Oxooctanoyl-CoA. (S)-3-Hydroxyoctanoyl-CoA + NAD+ <=> 3-Oxooctanoyl-CoA + NADH + H+ (R04745, EC 1.1.1.35). Catalysed by 3-hydroxyacyl-CoA dehydrogenase: CO230_06995.
3-Oxooctanoyl-CoA <=> Hexanoyl-CoA + Acetyl-CoA. Hexanoyl-CoA + Acetyl-CoA <=> CoA + 3-Oxooctanoyl-CoA (R04747, EC 2.3.1.16). Catalysed by acetyl-CoA acyltransferase: CO230_07005.
(S)-Hydroxyhexanoyl-CoA <=> 3-Oxohexanoyl-CoA. (S)-Hydroxyhexanoyl-CoA + NAD+ <=> 3-Oxohexanoyl-CoA + NADH + H+ (R04748, EC 1.1.1.35). Catalysed by 3-hydroxyacyl-CoA dehydrogenase: CO230_06995.
3-Oxohexanoyl-CoA <=> Butanoyl-CoA + Acetyl-CoA. Acetyl-CoA + Butanoyl-CoA <=> CoA + 3-Oxohexanoyl-CoA (R01177, EC 2.3.1.16, 2.3.1.9). Catalysed by acetyl-CoA C-acetyltransferase: CO230_06905; acetyl-CoA acyltransferase: CO230_07005.
(S)-3-Hydroxybutanoyl-CoA <=> Acetoacetyl-CoA. (S)-3-Hydroxybutanoyl-CoA + NAD+ <=> Acetoacetyl-CoA + NADH + H+ (R01975, EC 1.1.1.35). Catalysed by 3-hydroxyacyl-CoA dehydrogenase: CO230_06995.
Acetoacetyl-CoA <=> Acetyl-CoA. 2 Acetyl-CoA <=> CoA + Acetoacetyl-CoA (R00238, EC 2.3.1.16, 2.3.1.9). Catalysed by acetyl-CoA C-acetyltransferase: CO230_06905; acetyl-CoA acyltransferase: CO230_07005.
Hexadecanoic acid <=> Palmitoyl-CoA. ATP + Hexadecanoic acid + CoA <=> AMP + Palmitoyl-CoA + Diphosphate (R01280, EC 6.2.1.3). Catalysed by long-chain-fatty-acid---CoA ligase: CO230_02540, CO230_04475.
Glutaryl-CoA => Crotonoyl-CoA. Glutaryl-CoA + FAD <=> FADH2 + Crotonoyl-CoA + CO2 (R02487, EC 1.3.8.6). Catalysed by glutaryl-CoA dehydrogenase: CO230_06230.
Aldehyde <=> Fatty acid. Aldehyde + NAD+ + H2O <=> Fatty acid + NADH + H+ (R00631, EC 1.2.1.3). Catalysed by aldehyde dehydrogenase (NAD+): CO230_07190.

[Modules complete in this genome]
beta-Oxidation, acyl-CoA synthesis (M00086)
